Folate metabolism in Paenibacillus sp HW567
Subsystem of AGORA2 Paenibacillus sp HW567, a genome-scale metabolic model of Paenibacillus sp HW567, version 2.01. It holds 23 reactions and 19 genes.
Reactions are grouped by the subsystem they have in other AGORA2 strains.

- chorismate + L-glutamine => 4-amino-4-deoxychorismate + L-glutamate in the cytoplasm. 4-amino-4-deoxychorismate synthase (EC 2.6.1.85), encoded by B212_RS0127285 or B212_RS0127285 or B212_RS0127290. MetaNetX MNXR30623.
- 4-amino-4-deoxychorismate => 4-Aminobenzoate + H+ + Pyruvate in the cytoplasm. 4-aminobenzoate synthase (EC 4.1.3.38), encoded by B212_RS0127280. MetaNetX MNXR467.
- 2-Amino-4-hydroxy-6-hydroxymethyl-7,8-dihydropteridine + 4-Aminobenzoate => Dihydropteroate + H2O in the cytoplasm. dihydropteroate synthase (EC 2.5.1.15), encoded by B212_RS0127275. MetaNetX MNXR1587.
- ATP + Dihydropteroate + L-glutamate => ADP + 7,8-Dihydrofolate + H+ + phosphate in the cytoplasm. dihydrofolate synthase (EC 6.3.2.12), encoded by B212_RS0103440 and B212_RS0103440. MetaNetX MNXR32670.
- 7,8-Dihydrofolate + NADP+ <=> Folate + NADPH in the cytoplasm. dihydrofolate reductase (EC 1.5.1.3), encoded by B212_RS0110760. MetaNetX MNXR2269.
- 7,8-Dihydrofolate + H+ + NADPH <=> NADP+ + 5,6,7,8-Tetrahydrofolate in the cytoplasm. Dihydrofolate Reductase (EC 1.5.1.3), encoded by B212_RS0110760. Rhea 15012; KEGG R00939; MetaNetX MNXR97401.
- ATP + L-glutamate + 5,6,7,8-Tetrahydrofolate => ADP + H+ + phosphate + Tetrahydrofolyl-[Glu](2) in the cytoplasm. TetrahydrofolateL-glutamate gamma-ligase (ADP-forming) (EC 6.3.2.17), encoded by B212_RS0103440 and B212_RS0103440. MetaNetX MNXR82872.
- ATP + Formate + 5,6,7,8-Tetrahydrofolate => 10-Formyltetrahydrofolate + ADP + phosphate in the cytoplasm. Formate-Tetrahydrofolate Ligase (EC 6.3.2.17), encoded by B212_RS0129385. MetaNetX MNXR2319.
- 10-Formyltetrahydrofolate + ATP + 4 L-glutamate => 10-formyltetrahydrofolate-[Glu](5) + ADP + 3 H2O + H+ + phosphate in the cytoplasm. Folylpolyglutamate Synthetase (10Fthf) (EC 6.3.2.17), encoded by B212_RS0103440 and B212_RS0103440. MetaNetX MNXR81305.
- 10-Formyltetrahydrofolate + H2O => Formate + H+ + 5,6,7,8-Tetrahydrofolate in the cytoplasm. formyltetrahydrofolate deformylase (EC 3.5.1.10), encoded by B212_RS0120590. MetaNetX MNXR2317.
- H2O + 5,10-Methenyltetrahydrofolate <=> 10-Formyltetrahydrofolate + H+ in the cytoplasm. Methenyltetrahydrofolate Cyclohydrolase (EC 3.5.4.9), encoded by B212_RS0129385 or (B212_RS0106430 and B212_RS0106430). Rhea 23703; KEGG R01655; MetaNetX MNXR101748.
- 2-Amino-4-hydroxy-6-hydroxymethyl-7,8-dihydropteridine diphosphate + 4-Aminobenzoate => Dihydropteroate + Diphosphate in the cytoplasm. dihydropteroate synthase (EC 2.5.1.15), encoded by B212_RS0127275. MetaNetX MNXR69004.
- 7,8-dihydroneopterin 3-triphosphate(4-) + 3 H2O => Dihydroneopterin + 2 H+ + 3 phosphate in the cytoplasm. alkaline phosphatase (Dihydroneopterin) (EC 3.1.3.1), encoded by B212_RS31425 or B212_RS0121360 or B212_RS33210 or B212_RS0106070. MetaNetX MNXR603.
- Dihydroneopterin => 2-Amino-4-hydroxy-6-hydroxymethyl-7,8-dihydropteridine + glycolaldehyde in the cytoplasm. dihydroneopterin aldolase (EC 4.1.2.25), encoded by B212_RS0127270. MetaNetX MNXR1567.
- 2-Amino-4-hydroxy-6-hydroxymethyl-7,8-dihydropteridine + ATP => 2-Amino-4-hydroxy-6-hydroxymethyl-7,8-dihydropteridine diphosphate + AMP + H+ in the cytoplasm. 2-amino-4-hydroxy-6-hydroxymethyldihydropteridine diphosphokinase (EC 2.7.6.3), encoded by B212_RS0127265. MetaNetX MNXR55638.
- meso-2,6-Diaminoheptanedioate + H2O + NADP+ <=> H+ + L-2-Amino-6-oxopimelate + NADPH + Ammonium in the cytoplasm. Meso-diaminopimelate D-dehydrogenase (EC 1.4.1.16), encoded by B212_RS0128005. MetaNetX MNXR93769.
- 5-formyltetrahydrofolate(2-) + ATP => ADP + 5,10-Methenyltetrahydrofolate + phosphate in the cytoplasm. 5-Formethyltetrahydrofolate Cyclo-Ligase (EC 6.3.3.2), encoded by B212_RS32150. Rhea 10491; KEGG R02301; MetaNetX MNXR99668.
- 5,10-Methylenetetrahydrofolate + NADP+ <=> 5,10-Methenyltetrahydrofolate + NADPH in the cytoplasm. Methylenetetrahydrofolate Dehydrogenase (NADP) (EC 1.5.1.5), encoded by B212_RS0106430 and B212_RS0106430. Rhea 22815; KEGG R01220; MetaNetX MNXR101749.
- 5-Methyltetrahydrofolate + NADP+ <=> 2 H+ + 5,10-Methylenetetrahydrofolate + NADPH in the cytoplasm. methylenetetrahydrofolate reductase NADPH2 (EC 1.5.1.20), encoded by B212_RS0113980. MetaNetX MNXR3645.
- GTP + H2O => Formamidopyrimidine nucleoside triphosphate in the cytoplasm. GTP 7, 8-8, 9-Dihydrolase (EC 3.5.4.16), encoded by B212_RS0123985. MetaNetX MNXR2834.
- Formamidopyrimidine nucleoside triphosphate + H2O => 2,5-Diaminopyrimidine nucleoside triphosphate + Formate + H+ in the cytoplasm. Formamidopyrimidine Nucleoside Triphosphate 7, 8-8, 9-Dihydrolase (EC 3.5.4.16), encoded by B212_RS0123985. MetaNetX MNXR85297.
- 2,5-Diaminopyrimidine nucleoside triphosphate => 2,5-Diamino-6-(5-triphosphoryl-3,4-trihydroxy-2-oxopentyl)- amino-4-oxopyrimidine in the cytoplasm. GTP 7, 8-8, 9-Dihydrolase (EC 3.5.4.16), encoded by B212_RS0123985. MetaNetX MNXR74388.
- 7,8-dihydroneopterin 3-triphosphate(4-) + H2O => 2,5-Diamino-6-(5-triphosphoryl-3,4-trihydroxy-2-oxopentyl)- amino-4-oxopyrimidine in the cytoplasm. 2-Amino-4-Hydroxy-6- (Erythro-1, 2, 3-Trihydroxypropyl) Dihydropteridine Triphosphate 7, 8-8, 9-Dihydrolase (EC 3.5.4.16), encoded by B212_RS0123985. MetaNetX MNXR74304.

Genes: B212_RS0127280, B212_RS0127285, B212_RS0127290, B212_RS31425, B212_RS0121360, B212_RS33210, B212_RS0106070, B212_RS0128005, B212_RS0110760, B212_RS0103440, B212_RS0127270, B212_RS0127275, B212_RS32150, B212_RS0120590, B212_RS0129385, B212_RS0127265, B212_RS0113980, B212_RS0106430, B212_RS0123985